411485.10 (emmamglass/ProbioticsAndWomensHealth): Starch and sucrose metabolism
Organism: Faecalibacterium prausnitzii M21/2
16 reactions and 31 genes.
The model file names no subsystems; reactions are grouped by the subsystem or pathway that their identifiers have in BiGG, VMH, KEGG or MetaCyc, so a group may be only a fragment of its pathway.
Gene identifiers with a prefix, such as fpa:FPR_12120, appear to be sequence matches in KEGG and can belong to other species.

reaction | equation | compartment | EC | gene rule | PMID
1,4-alpha-D-Glucan:orthophosphate alpha-D-glucosyltransferase | Glucose-1-phosphate + Amylose <=> Starch + Phosphate | cytosol | 2.4.1.1 | fpa:FPR_12120 or fpa:FPR_10020 or fpa:FPR_21480 or fpa:FPR_24180 or theu:HPC62_18380 or fpa:FPR_10150 | -
D-Glucoside glucohydrolase | D-Glucoside + H2O <=> ROH + D-Glucose | cytosol | 3.2.1.21 | fpa:FPR_25480 or fpa:FPR_09740 or fpa:FPR_09750 or noa:BKM31_32915 | -
Cellobiose Glucohydrolase | CELB + H2O <=> 2 beta-D-Glucose | cytosol | 3.2.1.21 | fpa:FPR_25480 or fpa:FPR_09740 or fpa:FPR_09750 or noa:BKM31_32915 | -
Cellobiose:Phosphate Alpha-D-Glucosyltransferase | Glucose-1-phosphate + beta-D-Glucose => Phosphate + beta-Cellobiose | cytosol | 2.4.1.20 | fpa:FPR_05900 | -
maltose glucohydrolase | Maltose + H2O <=> 2 ALPHA-D-GLUCOSE | cytosol | 3.2.1.20 | lan:Lacal_0669 or fpa:FPR_07280 | -
Maltose-6'-phosphate 6-phosphoglucohydrolase | maltose-6-phosphate + H2O <=> ALPHA-D-GLUCOSE + 6-O-phosphonato-alpha-D-glucopyranose | cytosol | 3.2.1.122 | fpa:FPR_08860 or rbp:B6259_00945 | -
Alpha,Alpha-Trehalose-6-Phosphate Phosphoglucohydrolase | Trehalose 6-phosphate + H2O <=> ALPHA-D-GLUCOSE + 6-O-phosphonato-alpha-D-glucopyranose | cytosol | 3.2.1.122 | fpa:FPR_08860 or rbp:B6259_00945 or cso:CLS_03020 | -
R06088 | H2O + Sucrose <=> ALPHA-D-GLUCOSE + FRUCTOSE | cytosol | 3.2.1.20, 3.2.1.26, 3.2.1.48 | lan:Lacal_0669 or fpa:FPR_07280 | -
Hexokinase | FRUCTOSE + ATP <=> ADP + H+ + 6-O-phosphonato-beta-D-fructofuranose | cytosol | 2.7.1.1, 2.7.1.4 | fpa:FPR_01340 | -
UDP glucuronic epimerase | UDPglucuronate <=> UDPgalacturonate | cytosol | 5.1.3.6 | deo:CAY53_10930 or fpr:FP2_31550 | -
Udp-Glucuronate Decarboxylase | H+ + UDPglucuronate => UDP-xylose + CO2 | cytosol | 4.1.1.35 | bvu:BVU_2952 or cpo:COPRO5265_0432 | -
Adenosine Diphosphate Glucose Pyrophosphorylase | ATP + Glucose-1-phosphate => ADPglucose + PPi | cytosol | 2.7.7.27 | spon:HME9304_00711 or fpa:FPR_13480 or fpa:FPR_13490 | -
beta-D-Glucose 1-phosphate 1,6-phosphomutase | beta-D-Glucose 1-phosphate <=> beta-D-Glucose 6-phosphate | cytosol | 5.4.2.6 | aarg:Aargi30884_05980 or cbut:ATN24_19360 | -
rxn11965 | TRHL + Protein N-pros-phosphohistidine <=> Trehalose 6-phosphate + Protein histidine | cytosol | 2.7.1.69 | fpa:FPR_18570 or fpa:FPR_30500 or arf:AR1Y2_0653 | -
Protein-N(pai)-phosphohistidine:sugar N(pai)-phosphotransferase | Maltose + Protein N-pros-phosphohistidine <=> maltose-6-phosphate + Protein histidine | cytosol | 2.7.1.69 | fpa:FPR_18570 or fpa:FPR_30500 or fpa:FPR_08870 | -
R06212 | Sucrose + Protein N-pros-phosphohistidine <=> 6-Phosphosucrose + Protein histidine | cytosol | 2.7.1.69 | fpa:FPR_17460 | -

Genes: fpa:FPR_12120, fpa:FPR_10020, fpa:FPR_21480, fpa:FPR_24180, theu:HPC62_18380, fpa:FPR_10150, fpa:FPR_08860, rbp:B6259_00945, cso:CLS_03020, fpa:FPR_01340, fpa:FPR_25480, fpa:FPR_09740, fpa:FPR_09750, noa:BKM31_32915, lan:Lacal_0669, fpa:FPR_07280, deo:CAY53_10930, fpr:FP2_31550, bvu:BVU_2952, cpo:COPRO5265_0432, spon:HME9304_00711, fpa:FPR_13480, fpa:FPR_13490, aarg:Aargi30884_05980, cbut:ATN24_19360, fpa:FPR_18570, fpa:FPR_30500, arf:AR1Y2_0653, fpa:FPR_08870, fpa:FPR_05900, fpa:FPR_17460